357544.13 (emmamglass/PATHGENN): Sulfur metabolism
Organism: Helicobacter pylori HPAG1
3 reactions and 2 genes.
The model file names no subsystems; reactions are grouped by the subsystem or pathway that their identifiers have in BiGG, VMH, KEGG or MetaCyc, so a group may be only a fragment of its pathway.
Gene identifiers with a prefix, such as baci:B1NLA3E_19170, appear to be sequence matches in KEGG and can belong to other species.

- Methyl sulfide + H2O + mql7 <=> DMSO + Menaquinol in the cytosol. dimethyl sulfide:menaquinone oxidoreductase (EC 1.8.5.3), encoded by baci:B1NLA3E_19170.
- H2O + 3-phosphoadenylylsulfate => Phosphate + APS in the cytosol. 3'-Phospho-5'-Adenylyl Sulfate 3'-Phosphohydrolase (EC 3.1.3.7), encoded by mgos:DIU38_022170.
- H2O + Homocysteine => NH3 + H+ + 2-Oxobutyrate + H2S in the cytosol. L-Homocysteine Hydrogen-Sulfide-Lyase (Deaminating; 2-Oxobutanoate-Forming) (EC 4.4.1.2), no gene assigned.